# Pinene, camphor and geraniol degradation - Bacillus thuringiensis serovar finitimus YBT-020
KEGG pathway btf00907
Organism: Bacillus thuringiensis serovar finitimus YBT-020 (Prokaryotes > Bacteria > Bacilli > Bacillus)
The steps and any description are KEGG's general ones. This genome's genes are matched to them by orthology.
Class: Metabolism > Metabolism of terpenoids and polyketides

Reactions
* 3-Hydroxy-3-(4-methylpent-3-en-1-yl)glutaryl-CoA => 7-Methyl-3-oxo-6-octenoyl-CoA. 3-Hydroxy-3-(4-methylpent-3-en-1-yl)glutaryl-CoA <=> 7-Methyl-3-oxo-6-octenoyl-CoA + Acetate (R08090, EC 4.1.3.4). Catalysed by hydroxymethylglutaryl-CoA lyase: YBT020_12705.
* 7-Methyl-3-oxo-6-octenoyl-CoA => 5-Methylhex-4-enoyl-CoA. 7-Methyl-3-oxo-6-octenoyl-CoA + CoA <=> 5-Methylhex-4-enoyl-CoA + Acetyl-CoA (R08091, EC 2.3.1.16). Catalysed by acetyl-CoA acyltransferase: YBT020_24865.
* 5-Methyl-3-oxo-4-hexenoyl-CoA => 3-Methylcrotonyl-CoA. 5-Methyl-3-oxo-4-hexenoyl-CoA + CoA <=> 3-Methylcrotonyl-CoA + Acetyl-CoA (R08095, EC 2.3.1.16). Catalysed by acetyl-CoA acyltransferase: YBT020_24865.
